One subsystem of 147207.0 (lanl/friendlyNets), a genome-scale metabolic model of Collinsella intestinalis: 11 reactions and 7 genes.
The model file names no subsystems; reactions are grouped by the subsystem or pathway that their identifiers have in BiGG, VMH, KEGG or MetaCyc, so a group may be only a fragment of its pathway.

1. GTP 8,9-hydrolase, EC 3.5.4.16
   H2O + GTP -> Formamidopyrimidine nucleoside triphosphate  (cytosol)
   Genes: WP_270472325.1

2. formamidopyrimidine nucleoside triphosphate amidohydrolase, EC 3.5.4.16
   Formamidopyrimidine nucleoside triphosphate + H2O <-> Formate + 2,5-Diaminopyrimidine nucleoside triphosphate + H+  (cytosol)
   Genes: WP_270472325.1

3. 2,5-Diaminopyrimidine nucleoside triphosphate mutase, EC 3.5.4.16
   2,5-Diaminopyrimidine nucleoside triphosphate <-> 2,5-Diamino-6-(5'-triphosphoryl-3',4'-trihydroxy-2'-oxopentyl)- amino-4-oxopyrimidine  (cytosol)
   Genes: WP_270472087.1 or WP_270472325.1

4. 2-Amino-4-hydroxy-6-(erythro-1,2,3-trihydroxypropyl) dihydropteridine triphosphate hydrolase, EC 3.5.4.16
   2,5-Diamino-6-(5'-triphosphoryl-3',4'-trihydroxy-2'-oxopentyl)- amino-4-oxopyrimidine -> 7,8-Dihydroneopterin 3'-triphosphate + H2O  (cytosol)
   Genes: WP_270472325.1

5. 2-Amino-4-hydroxy-6-(erythro-1,2,3-trihydroxypropyl) dihydropteridine triphosphate phosphohydrolase (alkaline optimum), EC 3.1.3.1
   3 H2O + 7,8-Dihydroneopterin 3'-triphosphate -> 3 Phosphate + 3 H+ + Dihydroneopterin  (cytosol)
   Genes: WP_270472318.1 or WP_270255199.1

6. 2-amino-4-hydroxy-6-(D-erythro-1,2,3-trihydroxypropyl)-7,8-dihydropteridine glycolaldehyde-lyase, EC 4.1.2.25
   Dihydroneopterin <-> Glycolaldehyde + 6-hydroxymethyl dihydropterin  (cytosol)
   Genes: WP_270472317.1

7. ATP:2-amino-4-hydroxy-6-hydroxymethyl-7,8-dihydropteridine 6'-pyrophosphotransferase, EC 2.7.6.3
   ATP + 6-hydroxymethyl dihydropterin -> AMP + H+ + 2-Amino-4-hydroxy-6-hydroxymethyl-7-8-dihydropteridinediphosphate  (cytosol)
   Genes: folP

8. 2-amino-4-hydroxy-6-hydroxymethyl-7,8-dihydropteridine-diphosphate:4-aminobenzoate 2-amino-4-hydroxydihydropteridine-6-methenyltransferase, EC 2.5.1.15
   ABEE + 2-Amino-4-hydroxy-6-hydroxymethyl-7-8-dihydropteridinediphosphate -> PPi + H+ + Dihydropteroate  (cytosol)
   Genes: folP or folP

9. 2-amino-4-hydroxy-6-hydroxymethyl-7,8-dihydropteridine:4-aminobenzoate 2-amino-4-hydroxydihydropteridine-6-methenyltransferase, EC 2.5.1.15
   ABEE + 6-hydroxymethyl dihydropterin <-> H2O + Dihydropteroate  (cytosol)
   Genes: folP or folP

10. 7,8-dihydropteroate:L-glutamate ligase (ADP-forming), EC 6.3.2.12, 6.3.2.17
   ATP + L-Glutamate + Dihydropteroate -> ADP + Phosphate + H+ + Dihydrofolate  (cytosol)
   Genes: WP_270471238.1 and WP_270471238.1

11. Tetrahydrofolate:L-glutamate gamma-ligase (ADP-forming), EC 6.3.2.17
   ATP + L-Glutamate + Tetrahydrofolate -> THF-L-glutamate + ADP + Phosphate + H+  (cytosol)
   Genes: WP_270471238.1

Subsystem: Folate biosynthesis